Beta oxidation of poly-unsaturated fatty acids (mitochondrial) in an organism or community that the file does not name
Subsystem of cleanWorkspace (franciscozorrilla/Chalmers-iGEM2018), a genome-scale metabolic model of an organism or community that the file does not name. It holds 22 reactions and 10 genes.

1. HMR_1174, EC 2.3.1.16, 1.1.1.211
   3-oxo-10(R)-hydroxy-octadeca-(6E,8E,12Z)-trienoate + CoA → 8(R)-hydroxy-hexadeca-(4E,6E,10Z)-trienoate + acetyl-CoA  (system)
   Genes: HADHA or HADHB or ACAA2

2. HMR_1175, EC 1.3.3.6
   8(R)-hydroxy-hexadeca-(4E,6E,10Z)-trienoate + oxygen → 8(R)-hydroxy-hexadeca-(2E,4E,6E,10Z)-tetraenoate + H2O2  (system)
   Genes: ACOX3 or ACOX1

3. HMR_1176, EC 1.3.1.34
   8(R)-hydroxy-hexadeca-(2E,4E,6E,10Z)-tetraenoate + H+ + NADPH → 8(R)-hydroxy-hexadeca-(2E,6E,10Z)-trienoate + NADP+  (system)
   Genes: DECR1 or DECR2

4. HMR_1177, EC 4.2.1.17
   8(R)-hydroxy-hexadeca-(2E,6E,10Z)-trienoate + H2O → 3(S),8(R)-dihydroxy-(6E,10Z)-hexadecadienoate  (system)
   Genes: HADHA or ECHS1

5. HMR_1178, EC 1.1.1.35, 1.1.1.211
   3(S),8(R)-dihydroxy-(6E,10Z)-hexadecadienoate + NAD+ → 3-oxo-8(R)-hydroxy-hexadeca-(6E,10Z)-dienoate + H+ + NADH  (system)
   Genes: HSD17B10 or HADHA or HADH

6. HMR_1179, EC 2.3.1.16, 1.1.1.211
   3-oxo-8(R)-hydroxy-hexadeca-(6E,10Z)-dienoate + CoA → 6(R)-hydroxy-tetradeca-(4E,8Z)-dienoate + acetyl-CoA  (system)
   Genes: HADHA or HADHB or ACAA2

7. HMR_1180, EC 1.3.3.6
   6(R)-hydroxy-tetradeca-(4E,8Z)-dienoate + oxygen → 6(R)-hydroxy-tetradeca-(2E,4E,8Z)-trienoate + H2O2  (system)
   Genes: ACOX3 or ACOX1

8. HMR_1181, EC 1.3.1.34
   6(R)-hydroxy-tetradeca-(2E,4E,8Z)-trienoate + H+ + NADPH ⇌ 6(R)-hydroxy-tetradeca-(2E,8Z)-dienoate + NADP+  (system)
   Genes: DECR1 or DECR2

9. HMR_1182, EC 4.2.1.17
   6(R)-hydroxy-tetradeca-(2E,8Z)-dienoate + H2O → 3(S),6(R)-dihydroxy-tetradec-(8Z)-enoate  (system)
   Genes: HADHA or ECHS1

10. HMR_1183, EC 1.1.1.35, 1.1.1.211
   3(S),6(R)-dihydroxy-tetradec-(8Z)-enoate + NAD+ → 3-oxo-6(R)-hydroxy-tetradec-8-cis-enoate + H+ + NADH  (system)
   Genes: HSD17B10 or HADHA or HADH

11. HMR_1184, EC 2.3.1.16, 1.1.1.211
   3-oxo-6(R)-hydroxy-tetradec-8-cis-enoate + CoA → 4(R)-hydroxy-dodec-(6Z)-enoate + acetyl-CoA  (system)
   Genes: HADHA or HADHB or ACAA2

12. HMR_1221, EC 2.3.1.16, 1.1.1.211
   3-oxo-8(S)-hydroxy-hexadeca-(6E,10Z)-dienoate + CoA ⇌ 6(S)-hydroxy-tetradeca-(4E,8Z)-dienoate + acetyl-CoA  (system)
   Genes: HADHA or HADHB or ACAA2

13. HMR_1223, EC 1.3.3.6
   6(S)-hydroxy-tetradeca-(4E,8Z)-dienoate + oxygen → 6(S)-hydroxy-tetradeca-(2E,4E,8Z)-trienoate + H2O2  (system)
   Genes: ACOX3 or ACOX1

14. HMR_1222, EC 1.3.1.34
   6(S)-hydroxy-tetradeca-(2E,4E,8Z)-trienoate + H+ + NADPH ⇌ 6(S)-hydroxy-tetradeca-(2E,8Z)-dienoate + NADP+  (system)
   Genes: DECR1 or DECR2

15. HMR_1224, EC 4.2.1.17
   6(S)-hydroxy-tetradeca-(2E,8Z)-dienoate + H2O → 3(S),6(S)-dihydroxy-tetradec-(8Z)-enoate  (system)
   Genes: HADHA or ECHS1

16. HMR_1225, EC 1.1.1.35, 1.1.1.211
   3(S),6(S)-dihydroxy-tetradec-(8Z)-enoate + NAD+ → 3-oxo-6(S)-hydroxy-tetradec-(8Z)-enoate + H+ + NADH  (system)
   Genes: HSD17B10 or HADHA or HADH

17. HMR_1226, EC 2.3.1.16, 1.1.1.211
   3-oxo-6(S)-hydroxy-tetradec-(8Z)-enoate + CoA → 4(S)-hydroxy-dodec-(6Z)-enoate + acetyl-CoA  (system)
   Genes: HADHA or HADHB or ACAA2

18. HMR_1216, EC 2.3.1.16, 1.1.1.211
   3-oxo-10(S)-hydroxy-octadeca-(6E,8E,12Z)-trienoate + CoA → 8(S)-hydroxy-hexadeca-(4E,6E,10Z)-trienoate + acetyl-CoA  (system)
   Genes: HADHA or HADHB or ACAA2

19. HMR_1217, EC 1.3.3.6
   8(S)-hydroxy-hexadeca-(4E,6E,10Z)-trienoate + oxygen → 8(S)-hydroxy-hexadeca-(2E,4E,6E,10Z)-tetraenoate + H2O2  (system)
   Genes: ACOX3 or ACOX1

20. HMR_1218, EC 1.3.1.34
   8(S)-hydroxy-hexadeca-(2E,4E,6E,10Z)-tetraenoate + H+ + NADPH → 8(S)-hydroxy-hexadeca-(2E,6E,10Z)-trienoate + NADP+  (system)
   Genes: DECR1 or DECR2

21. HMR_1219, EC 4.2.1.17
   3(S),8(S)-dihydroxy-(6E,10Z)-hexadecadienoate ⇌ 8(S)-hydroxy-hexadeca-(2E,6E,10Z)-trienoate + H2O  (system)
   Genes: HADHA or ECHS1

22. HMR_1220, EC 1.1.1.35, 1.1.1.211
   3(S),8(S)-dihydroxy-(6E,10Z)-hexadecadienoate + NAD+ ⇌ 3-oxo-8(S)-hydroxy-hexadeca-(6E,10Z)-dienoate + H+ + NADH  (system)
   Genes: HSD17B10 or HADHA or HADH